# Metabolic pathways - Streptococcus pyogenes MGAS2096 (serotype M12) (part 3 of 4)
KEGG pathway spj01100
Organism: Streptococcus pyogenes MGAS2096 (serotype M12) (Prokaryotes > Bacteria > Bacilli > Streptococcus)
The steps and any description are KEGG's general ones. This genome's genes are matched to them by orthology.

[Further reactions]
  Hexadecanoic acid <=> Palmitoyl-CoA. ATP + Hexadecanoic acid + CoA <=> AMP + Palmitoyl-CoA + Diphosphate (R01280, EC 6.2.1.3). Catalysed by long-chain-fatty-acid---CoA ligase: MGAS2096_Spy0452.
  D-Ribose 5-phosphate <=> 5-Phospho-alpha-D-ribose 1-diphosphate. ATP + D-Ribose 5-phosphate <=> AMP + 5-Phospho-alpha-D-ribose 1-diphosphate (R01049, EC 2.7.6.1). Catalysed by ribose-phosphate pyrophosphokinase: prsA2 (MGAS2096_Spy0019), MGAS2096_Spy0920.
  2-Oxoadipate <=> Glutaryl-CoA. 2-Oxoadipate + CoA + NAD+ <=> Glutaryl-CoA + CO2 + NADH + H+ (R01933, EC 1.2.1.-). Catalysed by dihydrolipoyl dehydrogenase: acoL.
  Malonyl-[acyl-carrier protein] + Hexadecanoyl-[acp] <=> 3-Oxostearoyl-[acp]. Hexadecanoyl-[acp] + Malonyl-[acyl-carrier protein] <=> 3-Oxostearoyl-[acp] + Acyl-carrier protein + CO2 (R07762, EC 2.3.1.179). Catalysed by 3-oxoacyl-[acyl-carrier-protein] synthase II: fabF.
  3-Oxostearoyl-[acp] <=> (3R)-3-Hydroxyoctadecanoyl-[acyl-carrier protein]. 3-Oxostearoyl-[acp] + NADPH + H+ <=> (3R)-3-Hydroxyoctadecanoyl-[acyl-carrier protein] + NADP+ (R07763, EC 1.1.1.100). Catalysed by 3-oxoacyl-[acyl-carrier protein] reductase: MGAS2096_Spy0378, MGAS2096_Spy1518.
  (3R)-3-Hydroxyoctadecanoyl-[acyl-carrier protein] <=> (2E)-Octadecenoyl-[acp]. (3R)-3-Hydroxyoctadecanoyl-[acyl-carrier protein] <=> (2E)-Octadecenoyl-[acp] + H2O (R07764, EC 2.3.1.-, 4.2.1.-). Catalysed by 3-hydroxyacyl-[acyl-carrier-protein] dehydratase: fabZ.
  (2E)-Octadecenoyl-[acp] <=> Octadecanoyl-[acyl-carrier protein]. (2E)-Octadecenoyl-[acp] + NADH + H+ <=> Octadecanoyl-[acyl-carrier protein] + NAD+ (R07765, EC 1.3.1.9). Catalysed by enoyl-[acyl-carrier protein] reductase II: fabK.
  Octanoic acid <=> [Lipoyl-carrier protein E2]-N6-octanoyl-L-lysine. ATP + Octanoic acid + Lipoyl-carrier protein E2 <=> [Lipoyl-carrier protein E2]-N6-octanoyl-L-lysine + AMP + Diphosphate (R12429, EC 6.3.1.20). Catalysed by lipoate---protein ligase: lplB (MGAS2096_Spy0832), lplA (MGAS2096_Spy0987).
  Retinol <=> Retinal. Retinol + NAD+ <=> Retinal + NADH + H+ (R02124, EC 1.1.1.1). Catalysed by alcohol dehydrogenase, propanol-preferring: adhA (MGAS2096_Spy0042).
  CoA <=> Acyl-carrier protein. CoA + Apo-[acyl-carrier protein] <=> Adenosine 3',5'-bisphosphate + Acyl-carrier protein (R01625, EC 2.7.8.7). Catalysed by holo-[acyl-carrier protein] synthase: alr (MGAS2096_Spy1560).
  Butanoyl-CoA <=> Acetoacetyl-CoA. Butanoyl-CoA + Acetoacetate <=> Butanoic acid + Acetoacetyl-CoA (R01365, EC 2.8.3.9). Catalysed by acetate CoA/acetoacetate CoA-transferase alpha subunit: atoD2 (MGAS2096_Spy0124), atoD1 (MGAS2096_Spy1366); acetate CoA/acetoacetate CoA-transferase beta subunit: MGAS2096_Spy0125, atoA (MGAS2096_Spy1367).
  Acetoacetyl-CoA <=> Acetoacetate. Acetoacetyl-CoA + Acetate <=> Acetoacetate + Acetyl-CoA (R01359, EC 2.8.3.8). Catalysed by acetate CoA/acetoacetate CoA-transferase alpha subunit: atoD2, atoD1; acetate CoA/acetoacetate CoA-transferase beta subunit: MGAS2096_Spy0125, atoA.
  Propanoyl-CoA <=> Propanoyl phosphate. Propanoyl-CoA + Orthophosphate <=> Propanoyl phosphate + CoA (R00921, EC 2.3.1.8). Catalysed by phosphate acetyltransferase: pta.
  L-Glutamate <=> L-Glutamine. L-Glutamine + H2O <=> L-Glutamate + Ammonia (R00256, EC 6.3.5.5). Catalysed by carbamoyl-phosphate synthase large subunit: carB; carbamoyl-phosphate synthase small subunit: carA.
  L-Glutamate <=> D-Glutamate (R00260, EC 5.1.1.3). Catalysed by glutamate racemase: glr (MGAS2096_Spy0320).
  Pyridoxine <=> Pyridoxine phosphate. ATP + Pyridoxine <=> ADP + Pyridoxine phosphate (R01909, EC 2.7.1.35). Catalysed by pyridoxine kinase: MGAS2096_Spy0982, thiD (MGAS2096_Spy1640).
  Ammonia <=> Carbamoyl phosphate. ATP + Ammonia + HCO3- <=> ADP + Carbamoyl phosphate + H2O (R00150, EC 2.7.2.2). Catalysed by carbamate kinase: arcC (MGAS2096_Spy1289).
  Acetyl phosphate <=> Acetate. Acetyl phosphate + H2O <=> Acetate + Orthophosphate (R00317, EC 3.6.1.7). Catalysed by acylphosphatase: MGAS2096_Spy0314.
  Pyruvate <=> Acetyl-CoA. Pyruvate + CoA + NAD+ <=> Acetyl-CoA + CO2 + NADH + H+ (R00209, EC 1.2.1.104). Catalysed by pyruvate dehydrogenase E1 component subunit alpha: acoA (MGAS2096_Spy0824); pyruvate dehydrogenase E1 component subunit beta: acoB (MGAS2096_Spy0825); dihydrolipoyl dehydrogenase: acoL; pyruvate dehydrogenase E2 component (dihydrolipoyllysine-residue acetyltransferase): acoC (MGAS2096_Spy0826).
  Pyruvate <=> Acetyl-CoA. Acetyl-CoA + Formate <=> CoA + Pyruvate (R00212, EC 2.3.1.54). Catalysed by formate C-acetyltransferase: pfl (MGAS2096_Spy1594).
  Pyruvate <=> (S)-Lactate. (S)-Lactate + NAD+ <=> Pyruvate + NADH + H+ (R00703, EC 1.1.1.27). Catalysed by L-lactate dehydrogenase: ldh (MGAS2096_Spy0947).
  Pyruvate <=> (R)-Lactate. (R)-Lactate + NAD+ <=> Pyruvate + NADH + H+ (R00704, EC 1.1.1.28). Catalysed by D-lactate dehydrogenase: ddh (MGAS2096_Spy0963).
  Pyruvate <=> L-Cysteine. L-Cysteine + H2O <=> Hydrogen sulfide + Pyruvate + Ammonia (R00782, EC 4.4.1.13). Catalysed by cysteine-S-conjugate beta-lyase: metB, MGAS2096_Spy0153.
  L-Cystine <=> Thiocysteine. L-Cystine + H2O <=> Pyruvate + Ammonia + Thiocysteine (R02408, EC 4.4.1.13). Catalysed by cysteine-S-conjugate beta-lyase: metB, MGAS2096_Spy0153.
  D-Alanine <=> D-Alanyl-D-alanine. ATP + 2 D-Alanine <=> ADP + Orthophosphate + D-Alanyl-D-alanine (R01150, EC 6.3.2.4). Catalysed by D-alanine-D-alanine ligase: ddlA (MGAS2096_Spy1229).
  D-Alanine <=> O-D-Alanyl-poly(ribitol phosphate). ATP + D-Alanine + Poly(ribitol phosphate) <=> AMP + Diphosphate + O-D-Alanyl-poly(ribitol phosphate) (R02718, EC 6.1.1.13). Catalysed by D-alanine--poly(phosphoribitol) ligase subunit 1: dltA (MGAS2096_Spy1073); D-alanine--poly(phosphoribitol) ligase subunit 2: MGAS2096_Spy1070.
  L-Cysteine + [Enzyme]-cysteine <=> [Enzyme]-S-sulfanylcysteine. [Enzyme]-cysteine + L-Cysteine <=> [Enzyme]-S-sulfanylcysteine + L-Alanine (R07460, EC 2.8.1.7). Catalysed by cysteine desulfurase: nifS1 (MGAS2096_Spy0695), nifS2 (MGAS2096_Spy0919).
  Phosphoenolpyruvate <=> Pyruvate. Nucleoside triphosphate + Pyruvate <=> NDP + Phosphoenolpyruvate (R02320, EC 2.7.1.40). Catalysed by pyruvate kinase: pyk.
  Oxaloacetate <=> Pyruvate. Oxaloacetate + 2 Sodium cation <=> Pyruvate + CO2 + 2 Sodium cation (R12212, EC 7.2.4.2). Catalysed by oxaloacetate decarboxylase (Na+ extruding) subunit alpha: MGAS2096_Spy0967, oadA1 (MGAS2096_Spy0968).
  2-Oxoglutarate <=> Succinyl-CoA. 2-Oxoglutarate + CoA + NAD+ <=> Succinyl-CoA + CO2 + NADH + H+ (R08549, EC 1.2.1.105). Catalysed by dihydrolipoyl dehydrogenase: acoL.
  2-Hydroxy-6-oxoocta-2,4,7-trienoate <=> 3-Vinylcatechol. 3-Vinylcatechol + Oxygen <=> 2-Hydroxy-6-oxoocta-2,4,7-trienoate (R05404, EC 1.13.11.2). Catalysed by catechol 2,3-dioxygenase: MGAS2096_Spy1820.
  2-Phenylacetamide <=> Phenylacetic acid. 2-Phenylacetamide + H2O <=> Phenylacetic acid + Ammonia (R02540, EC 3.5.1.4). Catalysed by amidase: amiC (MGAS2096_Spy0777).
  Mandelonitrile <=> Prunasin. Prunasin + H2O <=> Mandelonitrile + D-Glucose (R02558, EC 3.2.1.21). Catalysed by beta-glucosidase: MGAS2096_Spy1333.
  Prunasin <=> Amygdalin. Prunasin + D-Glucose <=> Amygdalin + H2O (R02985, EC 3.2.1.21). Catalysed by beta-glucosidase: MGAS2096_Spy1333.
  Quercetin <=> Isoquercitrin. Isoquercitrin + H2O <=> Quercetin + beta-D-Glucose (R13065, EC 3.2.1.21). Catalysed by beta-glucosidase: MGAS2096_Spy1333.
  GTP <=> Guanosine 3'-diphosphate 5'-triphosphate. ATP + GTP <=> AMP + Guanosine 3'-diphosphate 5'-triphosphate (R00429, EC 2.7.6.5). Catalysed by GTP diphosphokinase / guanosine-3',5'-bis(diphosphate) 3'-diphosphatase: relA (MGAS2096_Spy1709); GTP pyrophosphokinase: MGAS2096_Spy0750, MGAS2096_Spy0922, MGAS2096_Spy0923.
  Guanosine 3',5'-bis(diphosphate) <=> GDP. Guanosine 3',5'-bis(diphosphate) + H2O <=> GDP + Diphosphate (R00336, EC 3.1.7.2). Catalysed by GTP diphosphokinase / guanosine-3',5'-bis(diphosphate) 3'-diphosphatase: relA.
  GDP <=> GTP. GTP + Pyruvate <=> GDP + Phosphoenolpyruvate (R00430, EC 2.7.1.40). Catalysed by pyruvate kinase: pyk.
  Guanine <=> GMP. GMP + Diphosphate <=> Guanine + 5-Phospho-alpha-D-ribose 1-diphosphate (R01229, EC 2.4.2.22, 2.4.2.8). Catalysed by hypoxanthine phosphoribosyltransferase: MGAS2096_Spy0012; xanthine phosphoribosyltransferase: xpt (MGAS2096_Spy0932).
  Xanthine <=> Xanthosine 5'-phosphate. Xanthosine 5'-phosphate + Diphosphate <=> Xanthine + 5-Phospho-alpha-D-ribose 1-diphosphate (R02142, EC 2.4.2.22, 2.4.2.8). Catalysed by hypoxanthine phosphoribosyltransferase: MGAS2096_Spy0012; xanthine phosphoribosyltransferase: xpt.
  Xanthosine 5'-phosphate <=> Xanthosine. Xanthosine 5'-phosphate + H2O <=> Xanthosine + Orthophosphate (R02719, EC 3.1.3.5). Catalysed by 5'-nucleotidase: MGAS2096_Spy0749.
  Xanthosine <=> Xanthine. Xanthosine + Orthophosphate <=> Xanthine + alpha-D-Ribose 1-phosphate (R02297, EC 2.4.2.1). Catalysed by purine-nucleoside phosphorylase: punA; purine-nucleoside phosphorylase: deoD2.
  dGTP <=> dGMP. dGTP + H2O <=> dGMP + Diphosphate (R01855, EC 3.6.1.-). Catalysed by XTP/dITP diphosphohydrolase: MGAS2096_Spy0321.
  Deoxyguanosine <=> dGMP. dGMP + H2O <=> Deoxyguanosine + Orthophosphate (R01968, EC 3.1.3.5). Catalysed by 5'-nucleotidase: MGAS2096_Spy0749.
  Deoxyguanosine <=> Guanine. Deoxyguanosine + Orthophosphate <=> Guanine + 2-Deoxy-D-ribose 1-phosphate (R01969, EC 2.4.2.1). Catalysed by purine-nucleoside phosphorylase: punA; purine-nucleoside phosphorylase: deoD2.
  GTP <=> dGTP. GTP + Formate <=> dGTP + CO2 + H2O (R11633, EC 1.1.98.6). Catalysed by ribonucleoside-triphosphate reductase (formate): nrdD (MGAS2096_Spy1826).
  Dihydrofolate <=> Folate. Dihydrofolate + NAD+ <=> Folate + NADH + H+ (R02235, EC 1.5.1.3). Catalysed by dihydrofolate reductase: dyr.
  Folate <=> Tetrahydrofolate. Tetrahydrofolate + 2 NAD+ <=> Folate + 2 NADH + 2 H+ (R00937, EC 1.5.1.3). Catalysed by dihydrofolate reductase: dyr.
  Tetrahydrofolate <=> Folinic acid. Folinic acid + L-Glutamate <=> Tetrahydrofolate + N-Formyl-L-glutamate (R03189, EC 2.1.2.5). Catalysed by glutamate formiminotransferase / 5-formyltetrahydrofolate cyclo-ligase: MGAS2096_Spy1805.
  Folinic acid <=> 5,10-Methenyltetrahydrofolate. ATP + Folinic acid + H+ <=> ADP + Orthophosphate + 5,10-Methenyltetrahydrofolate (R02301, EC 6.3.3.2). Catalysed by glutamate formiminotransferase / 5-formyltetrahydrofolate cyclo-ligase: MGAS2096_Spy1805.
  Tetrahydrofolate <=> 10-Formyltetrahydrofolate. L-Methionyl-tRNA + 10-Formyltetrahydrofolate <=> Tetrahydrofolate + N-Formylmethionyl-tRNA (R03940, EC 2.1.2.9). Catalysed by methionyl-tRNA formyltransferase: MGAS2096_Spy1359.
  Tetrahydrofolate <=> 5,10-Methenyltetrahydrofolate. 5'-Phosphoribosylglycinamide + 5,10-Methenyltetrahydrofolate + H2O <=> 5'-Phosphoribosyl-N-formylglycinamide + Tetrahydrofolate (R04326, EC 2.1.2.2). Catalysed by phosphoribosylglycinamide formyltransferase 1: purN.
  Folate <=> Tetrahydrofolate. Tetrahydrofolate + 2 NADP+ <=> Folate + 2 NADPH + 2 H+ (R00940, EC 1.5.1.3). Catalysed by dihydrofolate reductase: dyr.
  Dihydrofolate <=> Folate. Dihydrofolate + NADP+ <=> Folate + NADPH + H+ (R02236, EC 1.5.1.3). Catalysed by dihydrofolate reductase: dyr.
  Adenosine <=> Adenine. Adenosine + Orthophosphate <=> Adenine + alpha-D-Ribose 1-phosphate (R01561, EC 2.4.2.1). Catalysed by purine-nucleoside phosphorylase: punA; purine-nucleoside phosphorylase: deoD2.
  AMP <=> Adenine. AMP + Diphosphate <=> Adenine + 5-Phospho-alpha-D-ribose 1-diphosphate (R00190, EC 2.4.2.7). Catalysed by adenine phosphoribosyltransferase: apt (MGAS2096_Spy0800).
  dATP <=> dADP. dATP + Pyruvate <=> dADP + Phosphoenolpyruvate (R01138, EC 2.7.1.40). Catalysed by pyruvate kinase: pyk.
  dADP <=> dAMP. ATP + dAMP <=> ADP + dADP (R01547, EC 2.7.4.3). Catalysed by adenylate kinase: adk.
  dAMP <=> Deoxyadenosine. dAMP + H2O <=> Deoxyadenosine + Orthophosphate (R02088, EC 3.1.3.5). Catalysed by 5'-nucleotidase: MGAS2096_Spy0749.
  Deoxyadenosine <=> Adenine. Deoxyadenosine + Orthophosphate <=> Adenine + 2-Deoxy-D-ribose 1-phosphate (R02557, EC 2.4.2.1). Catalysed by purine-nucleoside phosphorylase: punA; purine-nucleoside phosphorylase: deoD2.
  ATP <=> dATP. ATP + Formate <=> dATP + CO2 + H2O (R11634, EC 1.1.98.6). Catalysed by ribonucleoside-triphosphate reductase (formate): nrdD.
  L-Methionine <=> L-Methionine S-oxide. L-Methionine + Thioredoxin disulfide + H2O <=> L-Methionine S-oxide + Thioredoxin (R02025, EC 1.8.4.14). Catalysed by L-methionine (R)-S-oxide reductase: MGAS2096_Spy1176.
  1-(5'-Phosphoribosyl)-5-amino-4-imidazolecarboxamide <=> 5-Amino-4-imidazolecarboxyamide. 1-(5'-Phosphoribosyl)-5-amino-4-imidazolecarboxamide + Diphosphate <=> 5-Amino-4-imidazolecarboxyamide + 5-Phospho-alpha-D-ribose 1-diphosphate (R04378, EC 2.4.2.7). Catalysed by adenine phosphoribosyltransferase: apt.
  Hypoxanthine <=> Deoxyinosine. Deoxyinosine + Orthophosphate <=> Hypoxanthine + 2-Deoxy-D-ribose 1-phosphate (R02748, EC 2.4.2.1). Catalysed by purine-nucleoside phosphorylase: punA; purine-nucleoside phosphorylase: deoD2.
  IMP <=> Hypoxanthine. IMP + Diphosphate <=> Hypoxanthine + 5-Phospho-alpha-D-ribose 1-diphosphate (R01132, EC 2.4.2.8). Catalysed by hypoxanthine phosphoribosyltransferase: MGAS2096_Spy0012.
  IMP <=> GMP. IMP + Ammonia + NADP+ <=> GMP + NADPH + H+ (R01134, EC 1.7.1.7). Catalysed by GMP reductase: guaC (MGAS2096_Spy0931).
  Dimethylallyl diphosphate <=> tRNA containing 6-isopentenyladenosine. Dimethylallyl diphosphate + tRNA adenine <=> Diphosphate + tRNA containing 6-isopentenyladenosine (R01122, EC 2.5.1.75). Catalysed by tRNA dimethylallyltransferase: miaA (MGAS2096_Spy0794).
  3-Methyl-2-oxobutanoic acid <=> L-Valine. L-Valine + Pyruvate <=> 3-Methyl-2-oxobutanoic acid + L-Alanine (R01215, EC 2.6.1.66). Catalysed by alanine-synthesizing transaminase: MGAS2096_Spy1540.
  2-Oxobutanoate <=> Propanoyl-CoA. 2-Oxobutanoate + CoA <=> Propanoyl-CoA + Formate (R06987, EC 2.3.1.54). Catalysed by formate C-acetyltransferase: pfl.
  D-Fructose <=> D-Fructose 6-phosphate. ATP + D-Fructose <=> ADP + D-Fructose 6-phosphate (R00760, EC 2.7.1.4). Catalysed by fructokinase: scrK (MGAS2096_Spy1564).
  D-Fructose 1-phosphate <=> Glycerone phosphate. D-Fructose 1-phosphate <=> Glycerone phosphate + D-Glyceraldehyde (R02568, EC 4.1.2.13). Catalysed by fructose-bisphosphate aldolase, class II: fba.
  D-Fructose 1-phosphate <=> D-Fructose 1,6-bisphosphate. ATP + D-Fructose 1-phosphate <=> ADP + D-Fructose 1,6-bisphosphate (R13203, EC 2.7.1.56). Catalysed by 1-phosphofructokinase: fruB (MGAS2096_Spy0731), MGAS2096_Spy0732.
  D-Mannose <=> D-Mannose 6-phosphate. Protein N(pi)-phospho-L-histidine + D-Mannose <=> Protein histidine + D-Mannose 6-phosphate (R02630, EC 2.7.1.191). Catalysed by mannose PTS system EIIA component: MGAS2096_Spy0854; mannose PTS system EIIAB component: manL (MGAS2096_Spy1505); mannose PTS system EIIC component: ptsC (MGAS2096_Spy0856), manM (MGAS2096_Spy1507); mannose PTS system EIID component: ptsD (MGAS2096_Spy0857), manN (MGAS2096_Spy1508).
  D-Fructose <=> D-Fructose 1-phosphate. Protein N(pi)-phospho-L-histidine + D-Fructose <=> Protein histidine + D-Fructose 1-phosphate (R03232, EC 2.7.1.202). Catalysed by fructose PTS system EIIBC or EIIC component: fruA (MGAS2096_Spy0733).
  beta-D-Glucose <=> beta-D-Glucose 6-phosphate. ATP + beta-D-Glucose <=> ADP + beta-D-Glucose 6-phosphate (R01600, EC 2.7.1.2). Catalysed by glucokinase: glcK.
  CMP <=> Cytidine. CMP + H2O <=> Cytidine + Orthophosphate (R00511, EC 3.1.3.5). Catalysed by 5'-nucleotidase: MGAS2096_Spy0749.
  Cytidine <=> Uridine. Cytidine + H2O <=> Uridine + Ammonia (R01878, EC 3.5.4.5). Catalysed by cytidine deaminase: cdd (MGAS2096_Spy1002).
  CMP <=> Cytidine. ATP + Cytidine <=> ADP + CMP (R00513, EC 2.7.1.48). Catalysed by uridine kinase: udk (MGAS2096_Spy1180).
  CMP <=> Cytidine. UTP + Cytidine <=> UDP + CMP (R00516). Catalysed by uridine kinase: udk.
  CMP <=> Cytidine. GTP + Cytidine <=> GDP + CMP (R00517, EC 2.7.1.48). Catalysed by uridine kinase: udk.
  CMP <=> Cytidine. dATP + Cytidine <=> dADP + CMP (R01548). Catalysed by uridine kinase: udk.
  CMP <=> Cytidine. dGTP + Cytidine <=> dGDP + CMP (R02091). Catalysed by uridine kinase: udk.
  CMP <=> Cytidine. dCTP + Cytidine <=> dCDP + CMP (R02371). Catalysed by uridine kinase: udk.
  CMP <=> Cytidine. dUTP + Cytidine <=> dUDP + CMP (R02372). Catalysed by uridine kinase: udk.
  CDP <=> CMP. ATP + CMP <=> ADP + CDP (R00512, EC 2.7.4.25). Catalysed by CMP/dCMP kinase: cmk (MGAS2096_Spy0683).
  dUDP <=> dUMP. ATP + dUMP <=> ADP + dUDP (R02098, EC 2.7.4.9). Catalysed by dTMP kinase: tmk.
  dUMP <=> dCMP. dCMP + H2O <=> dUMP + Ammonia (R01663, EC 3.5.4.12). Catalysed by dCMP deaminase: comEB (MGAS2096_Spy1573).
  dUTP <=> UTP. UTP + Formate <=> dUTP + CO2 + H2O (R11635, EC 1.1.98.6). Catalysed by ribonucleoside-triphosphate reductase (formate): nrdD.
  CTP <=> dCTP. CTP + Formate <=> dCTP + CO2 + H2O (R11636, EC 1.1.98.6). Catalysed by ribonucleoside-triphosphate reductase (formate): nrdD.
  L-Serine <=> Dehydroalanine. L-Serine <=> Dehydroalanine + H2O (R00590, EC 4.3.1.17). Catalysed by L-serine dehydratase: sdhB, sdhA.
  L-Serine <=> 5,10-Methylenetetrahydromethanopterin. L-Serine + 5,6,7,8-Tetrahydromethanopterin <=> 5,10-Methylenetetrahydromethanopterin + Glycine + H2O (R09099, EC 2.1.2.1). Catalysed by glycine hydroxymethyltransferase: glyA.
  Hydroxyproline <=> L-1-Pyrroline-3-hydroxy-5-carboxylate. Hydroxyproline + NAD+ <=> L-1-Pyrroline-3-hydroxy-5-carboxylate + NADH + H+ (R03291, EC 1.5.1.2). Catalysed by pyrroline-5-carboxylate reductase: proC.
  Hydroxyproline <=> L-1-Pyrroline-3-hydroxy-5-carboxylate. Hydroxyproline + NADP+ <=> L-1-Pyrroline-3-hydroxy-5-carboxylate + NADPH + H+ (R03293, EC 1.5.1.2). Catalysed by pyrroline-5-carboxylate reductase: proC.
  alpha-D-Ribose 1-phosphate <=> D-Ribose 5-phosphate (R01057, EC 5.4.2.2, 5.4.2.7). Catalysed by phosphoglucomutase: pgmA; phosphopentomutase: deoB (MGAS2096_Spy0768).
  UMP <=> Uridine. UMP + H2O <=> Uridine + Orthophosphate (R00963, EC 3.1.3.5). Catalysed by 5'-nucleotidase: MGAS2096_Spy0749.
  UMP <=> Uracil. UMP + Diphosphate <=> Uracil + 5-Phospho-alpha-D-ribose 1-diphosphate (R00966, EC 2.4.2.9). Catalysed by uracil phosphoribosyltransferase: upp (MGAS2096_Spy0346); pyrimidine operon attenuation protein / uracil phosphoribosyltransferase: pyrR (MGAS2096_Spy0706).
  UMP <=> Uridine. UTP + Uridine <=> UDP + UMP (R00967). Catalysed by uridine kinase: udk.
  UMP <=> Uridine. GTP + Uridine <=> GDP + UMP (R00968, EC 2.7.1.48). Catalysed by uridine kinase: udk.
  UMP <=> Uridine. ITP + Uridine <=> IDP + UMP (R00970). Catalysed by uridine kinase: udk.
  UMP <=> Uridine. dGTP + Uridine <=> dGDP + UMP (R01880). Catalysed by uridine kinase: udk.
  UMP <=> Uridine. dTTP + Uridine <=> dTDP + UMP (R02097). Catalysed by uridine kinase: udk.
  UMP <=> Uridine. dCTP + Uridine <=> dCDP + UMP (R02327). Catalysed by uridine kinase: udk.
  UMP <=> Uridine. dUTP + Uridine <=> dUDP + UMP (R02332). Catalysed by uridine kinase: udk.
  Riboflavin <=> FMN. FMN + H2O <=> Riboflavin + Orthophosphate (R00548, EC 3.1.3.2). Catalysed by acid phosphatase (class B): MGAS2096_Spy0910.
  Thiamin diphosphate <=> Thiamin monophosphate. Thiamin diphosphate + H2O <=> Thiamin monophosphate + Orthophosphate (R00615, EC 3.6.1.-). Catalysed by ribosome biogenesis GTPase / thiamine phosphate phosphatase: MGAS2096_Spy0241.
  Thiamin diphosphate <=> Thiamin triphosphate. Thiamin diphosphate + ADP <=> Thiamin triphosphate + AMP (R11319, EC 2.7.4.3). Catalysed by adenylate kinase: adk.
  Inositol 1-phosphate <=> myo-Inositol. Inositol 1-phosphate + H2O <=> myo-Inositol + Orthophosphate (R01185, EC 3.1.3.25). Catalysed by myo-inositol-1(or 4)-monophosphatase: MGAS2096_Spy1017.
  UDP-N-acetylmuramoyl-L-alanyl-gamma-D-glutamyl-meso-2,6-diaminopimelate <=> UDP-N-acetylmuramoyl-L-alanyl-D-glutamyl-6-carboxy-L-lysyl-D-alanyl-D-alanine. ATP + UDP-N-acetylmuramoyl-L-alanyl-gamma-D-glutamyl-meso-2,6-diaminopimelate + D-Alanyl-D-alanine <=> ADP + Orthophosphate + UDP-N-acetylmuramoyl-L-alanyl-D-glutamyl-6-carboxy-L-lysyl-D-alanyl-D-alanine (R04617, EC 6.3.2.10). Catalysed by UDP-N-acetylmuramoyl-tripeptide--D-alanyl-D-alanine ligase: murF (MGAS2096_Spy1228).
  UDP-N-acetylmuramoyl-L-alanyl-D-glutamyl-6-carboxy-L-lysyl-D-alanyl-D-alanine <=> Undecaprenyl-diphospho-N-acetylmuramoyl-L-alanyl-D-glutamyl-meso-2,6-diaminopimeloyl-D-alanyl-D-alanine. UDP-N-acetylmuramoyl-L-alanyl-D-glutamyl-6-carboxy-L-lysyl-D-alanyl-D-alanine + di-trans,poly-cis-Undecaprenyl phosphate <=> UMP + Undecaprenyl-diphospho-N-acetylmuramoyl-L-alanyl-D-glutamyl-meso-2,6-diaminopimeloyl-D-alanyl-D-alanine (R05630, EC 2.7.8.13). Catalysed by phospho-N-acetylmuramoyl-pentapeptide-transferase: MGAS2096_Spy1388.
  Undecaprenyl-diphospho-N-acetylmuramoyl-L-alanyl-D-glutamyl-meso-2,6-diaminopimeloyl-D-alanyl-D-alanine <=> Undecaprenyl-diphospho-N-acetylmuramoyl-(N-acetylglucosamine)-L-alanyl-D-glutamyl-meso-2,6-diaminopimeloyl-D-alanyl-D-alanine. Undecaprenyl-diphospho-N-acetylmuramoyl-L-alanyl-D-glutamyl-meso-2,6-diaminopimeloyl-D-alanyl-D-alanine + UDP-N-acetyl-alpha-D-glucosamine <=> Undecaprenyl-diphospho-N-acetylmuramoyl-(N-acetylglucosamine)-L-alanyl-D-glutamyl-meso-2,6-diaminopimeloyl-D-alanyl-D-alanine + UDP (R05032, EC 2.4.1.227). Catalysed by UDP-N-acetylglucosamine--N-acetylmuramyl-(pentapeptide) pyrophosphoryl-undecaprenol N-acetylglucosamine transferase: murG (MGAS2096_Spy1271).
  Sucrose <=> D-Glucose + D-Fructose. Sucrose + H2O <=> D-Fructose + D-Glucose (R00801, EC 3.2.1.26). Catalysed by beta-fructofuranosidase: scrB (MGAS2096_Spy1568).
  alpha,alpha'-Trehalose 6-phosphate <=> D-Glucose. H2O + alpha,alpha'-Trehalose 6-phosphate <=> D-Glucose + D-Glucose 6-phosphate (R00837, EC 3.2.1.93). Catalysed by trehalose-6-phosphate hydrolase: dexS (MGAS2096_Spy1816).
  Cellobiose <=> D-Glucose. Cellobiose + H2O <=> 2 D-Glucose (R00306, EC 3.2.1.21). Catalysed by beta-glucosidase: MGAS2096_Spy1333.
  Cellodextrin <=> Cellobiose. Cellodextrin + (n-2) H2O <=> (n-2) D-Glucose + Cellobiose (R02887, EC 3.2.1.21). Catalysed by beta-glucosidase: MGAS2096_Spy1333.
  beta-D-Glucoside <=> D-Glucose. beta-D-Glucoside + H2O <=> D-Glucose + ROH (R03527, EC 3.2.1.21). Catalysed by beta-glucosidase: MGAS2096_Spy1333.
  (Indol-3-yl)acetamide <=> Indole-3-acetate. (Indol-3-yl)acetamide + H2O <=> Indole-3-acetate + Ammonia (R03096, EC 3.5.1.4). Catalysed by amidase: amiC.
  Nicotinate D-ribonucleotide <=> Nicotinate. Nicotinate D-ribonucleotide + Diphosphate + ADP + Orthophosphate <=> Nicotinate + 5-Phospho-alpha-D-ribose 1-diphosphate + ATP + H2O + H+ (R01724, EC 6.3.4.21). Catalysed by nicotinate phosphoribosyltransferase: nadE (MGAS2096_Spy1380).
  Nicotinate D-ribonucleotide <=> Nicotinate D-ribonucleoside. Nicotinate D-ribonucleotide + H2O <=> Nicotinate D-ribonucleoside + Orthophosphate (R03346, EC 3.1.3.5). Catalysed by 5'-nucleotidase: MGAS2096_Spy0749.
  Nicotinate D-ribonucleoside <=> Nicotinate. Nicotinate D-ribonucleoside + Orthophosphate <=> Nicotinate + alpha-D-Ribose 1-phosphate + H+ (R02295, EC 2.4.2.1). Catalysed by purine-nucleoside phosphorylase: punA; purine-nucleoside phosphorylase: deoD2.
  NAD+ <=> Nicotinamide. NAD+ + H2O <=> Nicotinamide + ADP-ribose (R00102, EC 3.2.2.5). Catalysed by NAD+ glycohydrolase: nga (MGAS2096_Spy0146).
  NAD+ <=> NADP+. ATP + NAD+ <=> ADP + NADP+ (R00104, EC 2.7.1.23). Catalysed by NAD+ kinase: MGAS2096_Spy0924.
  dGDP <=> dGTP. dGTP + Pyruvate <=> dGDP + Phosphoenolpyruvate (R01858, EC 2.7.1.40). Catalysed by pyruvate kinase: pyk.
  dGDP <=> dGMP. ATP + dGMP <=> ADP + dGDP (R02090, EC 2.7.4.8). Catalysed by guanylate kinase: gmk.
  dCDP <=> dCMP. ATP + dCMP <=> ADP + dCDP (R01665, EC 2.7.4.25). Catalysed by CMP/dCMP kinase: cmk.
  L-Alanine <=> D-Alanine (R00401, EC 5.1.1.1). Catalysed by alanine racemase: acpS (MGAS2096_Spy1559).
  2,3-Dihydroxytoluene <=> 2-Hydroxy-6-keto-2,4-heptadienoate. 2,3-Dihydroxytoluene + Oxygen <=> 2-Hydroxy-6-keto-2,4-heptadienoate (R04089, EC 1.13.11.2). Catalysed by catechol 2,3-dioxygenase: MGAS2096_Spy1820.
  L-Citrulline <=> L-Arginine. L-Arginine + H2O <=> L-Citrulline + Ammonia (R00552, EC 3.5.3.6). Catalysed by arginine deiminase: arcA (MGAS2096_Spy1294).
  4-Guanidinobutanamide <=> 4-Guanidinobutanoate. 4-Guanidinobutanamide + H2O <=> 4-Guanidinobutanoate + Ammonia (R03180, EC 3.5.1.4). Catalysed by amidase: amiC.
  Pyridoxamine phosphate <=> Pyridoxamine. ATP + Pyridoxamine <=> ADP + Pyridoxamine phosphate (R02493, EC 2.7.1.35). Catalysed by pyridoxine kinase: MGAS2096_Spy0982, thiD.
  O-Phospho-L-serine <=> L-Cysteine. O-Phospho-L-serine + Hydrogen sulfide <=> L-Cysteine + Orthophosphate (R07274, EC 2.5.1.47). Catalysed by cysteine synthase: cysM.
  Thymidine <=> dTMP. ATP + Thymidine <=> ADP + dTMP (R01567, EC 2.7.1.21). Catalysed by thymidine kinase: tdk2 (MGAS2096_Spy0936).
  Thymidine <=> dTMP. dTMP + H2O <=> Thymidine + Orthophosphate (R01569, EC 3.1.3.5). Catalysed by 5'-nucleotidase: MGAS2096_Spy0749.
  Biotin <=> Biotinyl-5'-AMP. ATP + Biotin <=> Diphosphate + Biotinyl-5'-AMP (R01074, EC 6.3.4.15). Catalysed by BirA family transcriptional regulator, biotin operon repressor / biotin---[acetyl-CoA-carboxylase] ligase: birA (MGAS2096_Spy1172).
  Biotinyl-5'-AMP <=> Holo-[carboxylase]. Biotinyl-5'-AMP + Apo-[carboxylase] <=> AMP + Holo-[carboxylase] (R05145, EC 6.3.4.15). Catalysed by BirA family transcriptional regulator, biotin operon repressor / biotin---[acetyl-CoA-carboxylase] ligase: birA.
  HCO3- <=> CO2. HCO3- + H+ <=> CO2 + H2O (R10092, EC 4.2.1.1). Catalysed by carbonic anhydrase: MGAS2096_Spy0214, MGAS2096_Spy0215.
  Maltose <=> D-Glucose. Amylose + n D-Glucose <=> n Maltose (R05196, EC 2.4.1.25). Catalysed by 4-alpha-glucanotransferase: malM.
  Tetrahydrobiopterin <=> 7,8-Dihydrobiopterin. Tetrahydrobiopterin + NADP+ <=> 7,8-Dihydrobiopterin + NADPH + H+ (R11765, EC 1.5.1.3). Catalysed by dihydrofolate reductase: dyr.
  Naringenin <=> Naringenin 7-O-beta-D-glucoside. Naringenin 7-O-beta-D-glucoside + H2O <=> Naringenin + beta-D-Glucose (R13081, EC 3.2.1.21). Catalysed by beta-glucosidase: MGAS2096_Spy1333.
  N-Acetylneuraminate <=> N-Acetyl-D-mannosamine. N-Acetylneuraminate <=> N-Acetyl-D-mannosamine + Pyruvate (R01811, EC 4.1.3.3). Catalysed by N-acetylneuraminate lyase: nanH (MGAS2096_Spy0235).
  (S)-4-Hydroxymandelonitrile <=> Dhurrin. Dhurrin + H2O <=> (S)-4-Hydroxymandelonitrile + beta-D-Glucose (R10035, EC 3.2.1.21). Catalysed by beta-glucosidase: MGAS2096_Spy1333.
  (GalNAc)2 (GlcA)1 (S)2 <=> DWA-2. G12336 + H2O <=> DWA-2 + N-Acetylgalactosamine 4-sulfate (R07825, EC 3.2.1.35). Catalysed by hyaluronoglucosaminidase: hyl.
  Propanoate <=> Propanoyl phosphate. ATP + Propanoate <=> ADP + Propanoyl phosphate (R01353, EC 2.7.2.1). Catalysed by acetate kinase: ackA.
  D-Galactosamine 6-phosphate <=> D-Tagatose 6-phosphate. D-Galactosamine 6-phosphate + H2O <=> D-Tagatose 6-phosphate + Ammonia (R08365, EC 3.5.99.-). Catalysed by D-galactosamine 6-phosphate deaminase/isomerase: agaS (MGAS2096_Spy0606).
